pentose phosphate pathway in an organism or community that the file does not name
Subsystem of combined_model (LewisLabUCSD/celegans_reconciliation), a genome-scale metabolic model of an organism or community that the file does not name. It holds 23 reactions and 10 genes.

1. Phosphogluconate dehydrogenase, EC 1.1.1.44
   Nicotinamide adenine dinucleotide phosphate + 6-Phospho-D-gluconate <=> CO2 + Nicotinamide adenine dinucleotide phosphate - reduced + D-ribulose-5-phosphate  (mitochondrion)
   Genes: T25B9.9
   Note: proteins: T25B9.9

2. Ribose 5-phosphate epimerase, EC 5.3.1.6
   alpha-D-Ribose 5-phosphate <=> D-ribulose-5-phosphate  (mitochondrion)
   Genes: rpia-1
   Evidence: PMID 18383023
   Note: proteins: B0280.3

3. GND2_m, EC 1.1.1.44
   Nicotinamide adenine dinucleotide + 6-Phospho-D-gluconate <=> CO2 + Nicotinamide adenine dinucleotide - reduced + D-ribulose-5-phosphate  (mitochondrion)
   Genes: T25B9.9
   Note: proteins: T25B9.9

4. Xylulokinase, EC 2.7.1.17
   ATP + D-Xylulose <=> ADP + 2 H+ + D-Xylulose 5-phosphate  (cytosol)
   Genes: R08D7.7
   Note: proteins: R08D7.7

5. Transketolase, EC 2.2.1.1
   Glyceraldehyde 3-phosphate + Sedoheptulose 7-phosphate <=> D-Xylulose 5-phosphate + alpha-D-Ribose 5-phosphate  (cytosol)
   Genes: (Y39E4A.3) or (tkt-1)
   Evidence: PMID 19381582, 18383023
   Note: proteins: MONOMER909-2525, F01G10.1

6. Ribose 5-phosphate epimerase, EC 5.3.1.6
   alpha-D-Ribose 5-phosphate <=> D-Ribulose 5-phosphate  (cytosol)
   Genes: rpia-1
   Evidence: PMID 18383023
   Note: proteins: B0280.3

7. Phosphogluconate dehydrogenase, EC 1.1.1.44
   Nicotinamide adenine dinucleotide phosphate + 6-Phospho-D-gluconate <=> CO2 + Nicotinamide adenine dinucleotide phosphate - reduced + D-Ribulose 5-phosphate  (cytosol)
   Genes: (T25B9.9) or (T25B9.9) or (T25B9.9)
   Note: proteins: T25B9.9

8. GND2_c, EC 1.1.1.44
   Nicotinamide adenine dinucleotide + 6-Phospho-D-gluconate <=> Nicotinamide adenine dinucleotide - reduced + CO2 + D-Ribulose 5-phosphate  (cytosol)
   Genes: (T25B9.9) or (T25B9.9) or (T25B9.9)
   Note: proteins: T25B9.9

9. ribulose phosphate 3-epimerase, EC 5.1.3.1
   D-Ribulose 5-phosphate <=> D-Xylulose 5-phosphate  (cytosol)
   Genes: F08F8.7
   Note: proteins: F08F8.7

10. D-Fructose 6-phosphate:D-glyceraldehyde-3-phosphate glycolaldehyde transferase, EC 2.2.1.1
   D-Xylulose 5-phosphate + D-Erythrose 4-phosphate <=> D-Fructose 6-phosphate + Glyceraldehyde 3-phosphate  (cytosol)
   Genes: (Y39E4A.3) or (tkt-1)
   Evidence: PMID 19381582, 18383023
   Note: proteins: MONOMER909-2525, F01G10.1

11. Transaldolase, EC 2.2.1.2
   Glyceraldehyde 3-phosphate + Sedoheptulose 7-phosphate <=> D-Fructose 6-phosphate + D-Erythrose 4-phosphate  (cytosol)
   Genes: Y24D9A.8
   Note: proteins: MONOMER909-2329

12. Xylulokinase, EC 2.7.1.17
   D-xylulose + ATP <=> D-xylulose-5-phosphate + 2 H+ + ADP  (nucleus)
   Genes: R08D7.7
   Note: proteins: R08D7.7

13. Transketolase, EC 2.2.1.1
   Sedoheptulose 7-phosphate + Glyceraldehyde 3-phosphate <=> D-xylulose-5-phosphate + alpha-D-Ribose 5-phosphate  (nucleus)
   Genes: tkt-1
   Evidence: PMID 19381582, 18383023
   Note: proteins: F01G10.1

14. D-Fructose 6-phosphate:D-glyceraldehyde-3-phosphate glycolaldehyde transferase, EC 2.2.1.1
   D-Erythrose 4-phosphate + D-xylulose-5-phosphate <=> D-Fructose 6-phosphate + Glyceraldehyde 3-phosphate  (nucleus)
   Genes: tkt-1
   Evidence: PMID 19381582, 18383023
   Note: proteins: F01G10.1

15. Transaldolase, EC 2.2.1.2
   Sedoheptulose 7-phosphate + Glyceraldehyde 3-phosphate <=> D-Erythrose 4-phosphate + D-Fructose 6-phosphate  (nucleus)
   Genes: Y24D9A.8
   Note: proteins: MONOMER909-2329

16. Ribokinase, EC 2.7.1.15
   ATP + D-ribose => 2 H+ + ADP + alpha-D-Ribose 5-phosphate  (mitochondrion)
   Genes: F07A11.5
   Note: proteins: F07A11.5

17. Transketolase, EC 2.2.1.1
   Sedoheptulose 7-phosphate + Glyceraldehyde 3-phosphate <=> D-xylulose-5-phosphate + alpha-D-Ribose 5-phosphate  (mitochondrion)
   Genes: Y39E4A.3
   Note: proteins: MONOMER909-2525

18. D-Fructose 6-phosphate:D-glyceraldehyde-3-phosphate glycolaldehyde transferase, EC 2.2.1.1
   D-Erythrose 4-phosphate + D-xylulose-5-phosphate <=> D-Fructose 6-phosphate + Glyceraldehyde 3-phosphate  (mitochondrion)
   Genes: Y39E4A.3
   Note: proteins: MONOMER909-2525

19. Transaldolase, EC 2.2.1.2
   Sedoheptulose 7-phosphate + Glyceraldehyde 3-phosphate <=> D-Erythrose 4-phosphate + D-Fructose 6-phosphate  (mitochondrion)
   Genes: Y24D9A.8
   Note: proteins: MONOMER909-2329

20. Glucose-6-phosphate 1-dehydrogenase, EC 1.1.1.49
   beta-D-glucose 6-phosphate + Nicotinamide adenine dinucleotide phosphate <=> H+ + Nicotinamide adenine dinucleotide phosphate - reduced + 6-phospho-D-glucono-1,5-lactone  (cytosol)
   Genes: gspd-1
   Note: proteins: B0035.5

21. 6-phosphogluconolactonase, EC 3.1.1.31
   H2O + 6-phospho-D-glucono-1,5-lactone <=> H+ + 6-Phospho-D-gluconate  (cytosol)
   Genes: Y57G11C.3
   Note: proteins: MONOMER909-1800

22. Ribokinase, EC 2.7.1.15
   ATP + D-Ribose => ADP + 2 H+ + alpha-D-Ribose 5-phosphate  (cytosol)
   Genes: F07A11.5
   Note: proteins: F07A11.5

23. Glucose-6-phosphate 1-dehydrogenase, EC 1.1.1.49
   Beta-D-glucose-6-phosphate + Nicotinamide adenine dinucleotide phosphate <=> 6-phospho-D-glucono-1,5-lactone + H+ + Nicotinamide adenine dinucleotide phosphate - reduced  (nucleus)
   Genes: gspd-1
   Note: proteins: B0035.5

Genes: Y57G11C.3, Y39E4A.3, tkt-1, T25B9.9, rpia-1, R08D7.7, F08F8.7, F07A11.5, gspd-1, Y24D9A.8